One subsystem of 2420310.3 (emmamglass/Bacterial_Pathogens_GENRE_Database), a genome-scale metabolic model of Streptococcus sp. FDAARGOS_522: 12 reactions and 8 genes.
The model file names no subsystems; reactions are grouped by the subsystem or pathway that their identifiers have in BiGG, VMH, KEGG or MetaCyc, so a group may be only a fragment of its pathway.
The model names genes by KEGG entries, such as sagm:BSA_19320. These are probably homologs, not this organism's own genes.

1. CTP:phosphatidate cytidyltransferase, EC 2.7.7.41
   1,2-diacyl-sn-glycerol 3-phosphate + CTP ⇌ CDP-diacylglycerol + PPi  (cytosol)
   Genes: sagm:BSA_19320

2. CDPdiacylglycerol:sn-glycerol-3-phosphate 3-phosphatidyltransferase, EC 2.7.8.5
   Glycerol-3-phosphate + CDP-diacylglycerol ⇌ Phosphatidylglycerophosphate + CMP + H+  (cytosol)
   Genes: sagm:BSA_21640

3. Phosphatidylglycerophosphate phosphohydrolase, EC 3.1.3.27
   H2O + Phosphatidylglycerophosphate ⇌ Phosphate + Phosphatidylglycerol  (cytosol)
   Genes: sagm:BSA_17730

4. cardiolipin synthase, EC 2.7.8.-
   2 Phosphatidylglycerol ⇌ Cardiolipin + Glycerol  (cytosol)
   Genes: sage:EN72_05895

5. Glycerophosphodiester phosphodiesterase (Glycerophosphoethanolamine), EC 3.1.4.2, 3.1.4.46
   Glycerophosphoethanolamine + H2O → Aminoethanol + H+ + Glycerol-3-phosphate  (cytosol)
   Genes: sagm:BSA_13000

6. 1.1.1.8-RXN, EC 1.1.1.94
   NAD + Glycerol-3-phosphate ⇌ NADH + H+ + Glycerone-phosphate  (cytosol)
   Genes: sag:SAG0407

7. Glycerol-3-Phosphate Dehydrogenase (Nad(P)+)-(Nadp), EC 1.1.1.94
   NADP + Glycerol-3-phosphate ⇌ NADPH + H+ + Glycerone-phosphate  (cytosol)
   Genes: sag:SAG0407

8. Glycerol-3-Phosphate Oxidase, EC 1.1.3.21
   O2 + Glycerol-3-phosphate → H2O2 + Glycerone-phosphate  (cytosol)
   Genes: sag:SAG0274

9. CTP:sn-glycerol-3-phosphate cytidylyltransferase, EC 2.7.7.39
   CTP + Glycerol-3-phosphate ⇌ PPi + CDPglycerol  (cytosol)

10. Sn-Glycero-3-Phosphocholine Glycerophosphohydrolase, EC 3.1.4.2, 3.1.4.46
   Glycerophosphocholine + H2O → Choline + H+ + Glycerol-3-phosphate  (cytosol)
   Genes: sagm:BSA_13000

11. Phsophatidyl-L-serine carboxy-lyase, EC 4.1.1.65
   ps_BS + H+ ⇌ Phosphatidylethanolamine + CO2  (cytosol)
   Genes: lbl:LBL_1850

12. 2,3-bis-(O-phytanyl)-sn-glycerol 1-phosphate:acceptor oxidoreductase, EC 1.3.99.34
   A + (2S)-2,3-bis{[(3R,7R,11R)-3,7,11,15-tetramethylhexadecyl]oxy}propyl phosphate ⇌ 2,3-Bis-O-(geranylgeranyl)glycerol 1-phosphate + AH2  (cytosol)

Subsystem: Glycerophospholipid metabolism